Lactobacillus fermentum strain VRI-003 (Tjmoutinho/Lactobacillus): Transport
Organism: Limosilactobacillus fermentum
87 reactions and 58 genes.
The model file names no subsystems; reactions are grouped by the subsystem or pathway that their identifiers have in BiGG, VMH, KEGG or MetaCyc, so a group may be only a fragment of its pathway.

1. hydrogenase (ubiquinone-8: 2 protons), EC 1.18.99.1
   2 H+ [cytosol] + H2 [cytosol] + Ubiquinone-8 [cytosol] => 2 H+ [extracellular] + Ubiquinol-8 [cytosol]
   Genes: 1613_._132_._peg_._289

2. L-methionine R-oxide transport via ABC system
   H2O [cytosol] + ATP [cytosol] + L-methionine R-oxide [extracellular] => ADP [cytosol] + Phosphate [cytosol] + H+ [cytosol] + L-methionine R-oxide [cytosol]
   Genes: (1613_._132_._peg_._190 or 1613_._132_._peg_._54 or 1613_._132_._peg_._828) and 1613_._132_._peg_._56

3. Lead (Pb+2) ABC transporter
   H2O [cytosol] + ATP [cytosol] + Pb [cytosol] => ADP [cytosol] + Phosphate [cytosol] + H+ [cytosol] + Pb [extracellular]
   Genes: 1613_._132_._peg_._137 or 1613_._132_._peg_._1901 or 1613_._132_._peg_._1986 or 1613_._132_._peg_._1999

4. glycine transport in/out via proton symport, EC 2.A.3.1.-
   Glycine [extracellular] + H+ [extracellular] <=> Glycine [cytosol] + H+ [cytosol]
   Genes: 1613_._132_._peg_._1482 or 1613_._132_._peg_._73

5. salicin transport via PEP:Pyr PTS
   Phosphoenolpyruvate [cytosol] + Salicin [extracellular] <=> Pyruvate [cytosol] + Salicin-6P [cytosol]
   Genes: 1613_._132_._peg_._1508 or 1613_._132_._peg_._1938

6. D-glucosamine transport via PEP:Pyr PTS
   Phosphoenolpyruvate [cytosol] + GLUM [extracellular] <=> Pyruvate [cytosol] + D-Glucosamine phosphate [cytosol]
   Genes: 1613_._132_._peg_._1508 or 1613_._132_._peg_._1938

7. D-fructose transport via PEP:Pyr PTS
   Phosphoenolpyruvate [cytosol] + D-Fructose [extracellular] <=> Pyruvate [cytosol] + D-fructose-1-phosphate [cytosol]
   Genes: 1613_._132_._peg_._1508 or 1613_._132_._peg_._1938

8. mannitol transport via PEP:Pyr PTS
   Phosphoenolpyruvate [cytosol] + D-Mannitol [extracellular] <=> Pyruvate [cytosol] + D-mannitol-1-phosphate [cytosol]
   Genes: 1613_._132_._peg_._1508 or 1613_._132_._peg_._1938

9. maltose transport via PEP:Pyr PTS
   Phosphoenolpyruvate [cytosol] + Maltose [extracellular] <=> Pyruvate [cytosol] + maltose-6-phosphate [cytosol]
   Genes: 1613_._132_._peg_._1508 or 1613_._132_._peg_._1938

10. sucrose transport via PEP:Pyr PTS
   Phosphoenolpyruvate [cytosol] + Sucrose [extracellular] <=> Pyruvate [cytosol] + 6-Phosphosucrose [cytosol]
   Genes: (1613_._132_._peg_._1508 or 1613_._132_._peg_._1938) and 1613_._132_._peg_._1764 and 1613_._132_._peg_._1764

11. Galactitol transport via PEP:Pyr PTS
   Phosphoenolpyruvate [cytosol] + Dulcose [extracellular] <=> Pyruvate [cytosol] + Galactitol 1-phosphate [cytosol]
   Genes: 1613_._132_._peg_._1508 or 1613_._132_._peg_._1938

12. N-Acetyl-D-glucosamine transport via PEP:Pyr PTS
   Phosphoenolpyruvate [cytosol] + N-Acetyl-D-glucosamine [extracellular] <=> Pyruvate [cytosol] + N-Acetyl-D-glucosamine 6-phosphate [cytosol]
   Genes: 1613_._132_._peg_._1508 or 1613_._132_._peg_._1938

13. arbutin transport via PEP:Pyr PTS
   Phosphoenolpyruvate [cytosol] + Ursin [extracellular] <=> Pyruvate [cytosol] + Arbutin-6P [cytosol]
   Genes: 1613_._132_._peg_._1508 or 1613_._132_._peg_._1938

14. D-sorbitol transport via PEP:Pyr PTS
   Phosphoenolpyruvate [cytosol] + Sorbitol [extracellular] <=> Pyruvate [cytosol] + Sorbitol 6-phosphate [cytosol]
   Genes: 1613_._132_._peg_._1508 or 1613_._132_._peg_._1938

15. D-mannose transport via PEP:Pyr PTS
   Phosphoenolpyruvate [cytosol] + D-Mannose [extracellular] <=> Pyruvate [cytosol] + D-mannose-6-phosphate [cytosol]
   Genes: 1613_._132_._peg_._434 or ((1613_._132_._peg_._1508 or 1613_._132_._peg_._1938) and 1613_._132_._peg_._432 and 1613_._132_._peg_._432 and 1613_._132_._peg_._433)

16. D-glucose transport via PEP:Pyr PTS
   D-Glucose [extracellular] + Phosphoenolpyruvate [cytosol] <=> Pyruvate [cytosol] + D-glucose-6-phosphate [cytosol]
   Genes: 1613_._132_._peg_._1508 or 1613_._132_._peg_._1938

17. trehalose transport via PEP:Pyr PTS
   Phosphoenolpyruvate [cytosol] + TRHL [extracellular] <=> Pyruvate [cytosol] + Trehalose 6-phosphate [cytosol]
   Genes: 1613_._132_._peg_._1508 or 1613_._132_._peg_._1938

18. cellobiose transport via PEP:Pyr PTS
   Phosphoenolpyruvate [cytosol] + CELB [extracellular] <=> Pyruvate [cytosol] + cellobiose 6-phoshate [cytosol]
   Genes: 1613_._132_._peg_._1228

19. Cadmium-translocating P-type ATPase, EC 3.6.3.3, 3.6.3.46, 3.A.3.-.-
   H2O [cytosol] + ATP [cytosol] + Cd2+ [cytosol] => ADP [cytosol] + Phosphate [cytosol] + H+ [cytosol] + Cd2+ [extracellular]
   Genes: 1613_._132_._peg_._137 or 1613_._132_._peg_._1901 or 1613_._132_._peg_._1986 or 1613_._132_._peg_._1999

20. H2Ot5
   H2O [cytosol] => H2O [extracellular]

21. Na+/glutamate symport
   L-Glutamate [extracellular] + Na+ [extracellular] <=> L-Glutamate [cytosol] + Na+ [cytosol]
   Genes: 1613_._132_._peg_._1973

22. glycerol-3-phosphate transport in via proton symport
   H+ [extracellular] + Glycerol-3-phosphate [extracellular] <=> H+ [cytosol] + Glycerol-3-phosphate [cytosol]
   Genes: 1613_._132_._peg_._1921

23. D-gluconate transport via proton symport, reversible
   H+ [extracellular] + GLCN [extracellular] <=> H+ [cytosol] + GLCN [cytosol]
   Genes: 1613_._132_._peg_._1144

24. Ammonia transport via diffusion
   NH3 [extracellular] <=> NH3 [cytosol]
   Genes: 1613_._132_._peg_._1881

25. arginine/ornithine antiporter
   L-Arginine [extracellular] + Ornithine [cytosol] <=> L-Arginine [cytosol] + Ornithine [extracellular]
   Genes: 1613_._132_._peg_._318 or 1613_._132_._peg_._988

26. nickel transport via ABC system, EC 3.6.3.24, 7.2.2.i
   H2O [cytosol] + ATP [cytosol] + Ni2+ [extracellular] => ADP [cytosol] + Phosphate [cytosol] + H+ [cytosol] + Ni2+ [cytosol]
   Genes: 1613_._132_._peg_._1927

27. iron (II) transport via ABC system
   H2O [cytosol] + ATP [cytosol] + Fe2+ [extracellular] => ADP [cytosol] + Phosphate [cytosol] + H+ [cytosol] + Fe2+ [cytosol]
   Genes: 1613_._132_._peg_._1196

28. NMN permease
   Nicotinamide ribonucleotide [extracellular] <=> Nicotinamide ribonucleotide [cytosol]
   Genes: 1613_._132_._peg_._1849

29. phosphate-transporting ATPase, EC 3.6.3.27, 3.A.1.7.-, 7.3.2.1
   H2O [cytosol] + ATP [cytosol] + Phosphate [extracellular] <=> ADP [cytosol] + 2 Phosphate [cytosol] + H+ [cytosol]
   Genes: (1613_._132_._peg_._1297 or 1613_._132_._peg_._1343) and 1613_._132_._peg_._1344 and 1613_._132_._peg_._1345 and 1613_._132_._peg_._1346

30. nonpolar-amino-acid-transporting ATPase, EC 3.6.3.22
   H2O [cytosol] + ATP [cytosol] + L-Methionine [extracellular] => ADP [cytosol] + Phosphate [cytosol] + L-Methionine [cytosol] + H+ [cytosol]
   Genes: (1613_._132_._peg_._190 or 1613_._132_._peg_._54 or 1613_._132_._peg_._828) and 1613_._132_._peg_._56

31. cytochrome oxidase bo3 (ubiquinol-8: 2.5 protons)
   0.5 O2 [cytosol] + 2.5 H+ [cytosol] + Ubiquinol-8 [cytosol] => H2O [cytosol] + 2.5 H+ [extracellular] + Ubiquinone-8 [cytosol]
   Genes: 1613_._132_._peg_._289 and 1613_._132_._peg_._290

32. zinc transport via ABC system, EC 3.A.1.15.-, 7.2.2.s
   H2O [cytosol] + ATP [cytosol] + Zn2+ [extracellular] => ADP [cytosol] + Phosphate [cytosol] + Zn2+ [cytosol] + H+ [cytosol]
   Genes: 1613_._132_._peg_._205

33. D-serine transport via proton symport, EC 2.A.3.1.-
   H+ [extracellular] + D-Serine [extracellular] <=> H+ [cytosol] + D-Serine [cytosol]
   Genes: 1613_._132_._peg_._1482 or 1613_._132_._peg_._73

34. SERt2, EC 2.A.42.-.-
   L-Serine [extracellular] + H+ [extracellular] <=> L-Serine [cytosol] + H+ [cytosol]
   Genes: 1613_._132_._peg_._1482 or 1613_._132_._peg_._73

35. D-methionine transport via ABC system, EC 7.4.2.j
   H2O [cytosol] + ATP [cytosol] + D-Methionine [extracellular] => ADP [cytosol] + Phosphate [cytosol] + H+ [cytosol] + D-Methionine [cytosol]
   Genes: (1613_._132_._peg_._190 or 1613_._132_._peg_._54 or 1613_._132_._peg_._828) and 1613_._132_._peg_._56

36. Xanthine ion-coupled transport, EC 2.A.40.-.-
   H+ [extracellular] + XAN [extracellular] <=> H+ [cytosol] + XAN [cytosol]
   Genes: 1613_._132_._peg_._1494 or 1613_._132_._peg_._1892

37. allantoin transport in via proton symport
   H+ [extracellular] + Allantoin [extracellular] <=> H+ [cytosol] + Allantoin [cytosol]
   Genes: 1613_._132_._peg_._1136

38. riboflavin transport in via proton symport
   H+ [extracellular] + Riboflavin [extracellular] <=> H+ [cytosol] + Riboflavin [cytosol]
   Genes: 1613_._132_._peg_._929

39. D-alanine transport via proton symport, EC 2.A.3.1.-
   H+ [extracellular] + D-Alanine [extracellular] <=> H+ [cytosol] + D-Alanine [cytosol]
   Genes: (1613_._132_._peg_._1482 or 1613_._132_._peg_._73) or (1613_._132_._peg_._1482 or 1613_._132_._peg_._73)

40. D-galactose transport in via proton symport
   H+ [extracellular] + Galactose [extracellular] <=> H+ [cytosol] + Galactose [cytosol]
   Genes: 1613_._132_._peg_._1939

41. cytosine transport in via proton symport
   H+ [extracellular] + Cytosine [extracellular] <=> H+ [cytosol] + Cytosine [cytosol]
   Genes: 1613_._132_._peg_._1136

42. Na+/malate symporter
   L-Malate [extracellular] + Na+ [extracellular] <=> L-Malate [cytosol] + Na+ [cytosol]
   Genes: 1613_._132_._peg_._1745

43. Maltose permease MAL31, EC 2.A.56.-.-
   H+ [extracellular] + L-Malate [extracellular] <=> H+ [cytosol] + L-Malate [cytosol]
   Genes: 1613_._132_._peg_._1745

44. Thiamine transporter
   H+ [extracellular] + Thiamin [extracellular] <=> H+ [cytosol] + Thiamin [cytosol]
   Genes: 1613_._132_._peg_._1136

45. L-lysine reversible transport via proton symport
   L-Lysine [extracellular] + H+ [extracellular] <=> L-Lysine [cytosol] + H+ [cytosol]
   Genes: 1613_._132_._peg_._1708 or 1613_._132_._peg_._2057

46. ATP phosphohydrolase (ferric-ion-transporting), EC 3.6.3.30, 7.2.2.e
   H2O [cytosol] + ATP [cytosol] + fe3 [extracellular] => ADP [cytosol] + Phosphate [cytosol] + H+ [cytosol] + fe3 [cytosol]

47. Proton sodium antiport
   H+ [cytosol] + Na+ [extracellular] <=> H+ [extracellular] + Na+ [cytosol]
   Genes: 1613_._132_._peg_._191 or 1613_._132_._peg_._1592

48. Nitrate reductase (Menaquinol-8)
   2 H+ [cytosol] + Nitrate [cytosol] + Menaquinol 8 [cytosol] <=> H2O [cytosol] + 2 H+ [extracellular] + Nitrite [cytosol] + Menaquinone 8 [cytosol]
   Genes: 1613_._132_._peg_._1156 and 1613_._132_._peg_._1157 and 1613_._132_._peg_._1158 and 1613_._132_._peg_._1159

49. manganese transport in via proton symport, EC 2.A.55.-.-
   Mn2+ [extracellular] + H+ [extracellular] => Mn2+ [cytosol] + H+ [cytosol]
   Genes: 1613_._132_._peg_._2048

50. cobalt transport in/out via permease (no H+)
   Co2+ [cytosol] <=> Co2+ [extracellular]
   Genes: 1613_._132_._peg_._1891

51. Nitrate reductase (Ubiquinol-8), EC 1.7.99.4
   2 H+ [cytosol] + Nitrate [cytosol] + Ubiquinol-8 [cytosol] => H2O [cytosol] + 2 H+ [extracellular] + Nitrite [cytosol] + Ubiquinone-8 [cytosol]
   Genes: 1613_._132_._peg_._1156 and 1613_._132_._peg_._1157 and 1613_._132_._peg_._1158 and 1613_._132_._peg_._1159

52. L-methionine S-oxide transport via ABC system
   H2O [cytosol] + ATP [cytosol] + L-Methionine S-oxide [extracellular] => ADP [cytosol] + Phosphate [cytosol] + H+ [cytosol] + L-Methionine S-oxide [cytosol]
   Genes: (1613_._132_._peg_._190 or 1613_._132_._peg_._54 or 1613_._132_._peg_._828) and 1613_._132_._peg_._56

53. Transport of a-ketoglutarate, extracellular, EC 2.A.1.6.-
   2-Oxoglutarate [extracellular] + H+ [extracellular] <=> 2-Oxoglutarate [cytosol] + H+ [cytosol]
   Genes: 1613_._132_._peg_._1745 or 1613_._132_._peg_._163

54. Mercury (Hg+2) ABC transporter
   H2O [cytosol] + ATP [cytosol] + Hg2+ [cytosol] => ADP [cytosol] + Phosphate [cytosol] + H+ [cytosol] + Hg2+ [extracellular]
   Genes: 1613_._132_._peg_._137 or 1613_._132_._peg_._1901 or 1613_._132_._peg_._1986 or 1613_._132_._peg_._1999

55. cytochrome oxidase bd (menaquinol-8: 2 protons)
   0.5 O2 [cytosol] + 2 H+ [cytosol] + Menaquinol 8 [cytosol] => H2O [cytosol] + 2 H+ [extracellular] + Menaquinone 8 [cytosol]
   Genes: 1613_._132_._peg_._289 or 1613_._132_._peg_._290

56. Hypoxanthine ion-coupled transport
   H+ [extracellular] + HYXN [extracellular] <=> H+ [cytosol] + HYXN [cytosol]
   Genes: 1613_._132_._peg_._2024

57. Biotin ABC transporter
   H2O [cytosol] + ATP [cytosol] + BIOT [extracellular] => ADP [cytosol] + Phosphate [cytosol] + H+ [cytosol] + BIOT [cytosol]
   Genes: 1613_._132_._peg_._340

58. O2 transport via diffusion
   O2 [extracellular] <=> O2 [cytosol]

59. Uracil permease, EC 2.A.40.-.-
   H+ [extracellular] + Uracil [extracellular] <=> H+ [cytosol] + Uracil [cytosol]
   Genes: 1613_._132_._peg_._1136 or 1613_._132_._peg_._468

60. ATP phosphohydrolase (polar-amino-acid-importing), EC 3.6.3.21, 7.4.2.1
   H2O [cytosol] + ATP [cytosol] + L-Glutamine [extracellular] => ADP [cytosol] + Phosphate [cytosol] + L-Glutamine [cytosol] + H+ [cytosol]
   Genes: 1613_._132_._peg_._72

61. Potassium uptake, EC 1.A.1.-.-
   K+ [extracellular] <=> K+ [cytosol]
   Genes: 1613_._132_._peg_._546

62. thiamine transport via ABC system, EC 7.6.2.p
   H2O [cytosol] + ATP [cytosol] + Thiamin [extracellular] => ADP [cytosol] + Phosphate [cytosol] + H+ [cytosol] + Thiamin [cytosol]
   Genes: 1613_._132_._peg_._1906 and 1613_._132_._peg_._1907

63. CO2 transporter via diffusion
   CO2 [extracellular] <=> CO2 [cytosol]

64. NADH dehydrogenase (demethylmenaquinone-8 & 2.8 protons), EC 1.6.5.3
   NAD [cytosol] + 2.8 H+ [extracellular] + 2-Demethylmenaquinol 8 [cytosol] => NADH [cytosol] + 3.8 H+ [cytosol] + 2-Demethylmenaquinone 8 [cytosol]

65. 4-Hydroxybenzoate transport via proton symport
   H+ [extracellular] + 4-Hydroxybenzoate [extracellular] => H+ [cytosol] + 4-Hydroxybenzoate [cytosol]

66. chlorideion transport out via diffusion
   Cl- [extracellular] => Cl- [cytosol]

67. oligopeptide-transporting ATPase, EC 3.6.3.23, 3.A.1.5.-
   H2O [cytosol] + ATP [cytosol] + Ala-Leu [extracellular] => ADP [cytosol] + Phosphate [cytosol] + H+ [cytosol] + Ala-Leu [cytosol]

68. sulfate transport in via proton symport, EC 2.A.53.-.-
   Sulfate [extracellular] + H+ [extracellular] => Sulfate [cytosol] + H+ [cytosol]

69. oxidized glutathione irreversible uniport
   Oxidized glutathione [extracellular] => Oxidized glutathione [cytosol]

70. Heme transport via ABC system
   H2O [cytosol] + ATP [cytosol] + Heme [extracellular] => ADP [cytosol] + Phosphate [cytosol] + Heme [cytosol] + H+ [cytosol]

71. calcium transport in/out via proton antiporter, EC 2.A.19.-.-
   Ca2+ [extracellular] + H+ [cytosol] => Ca2+ [cytosol] + H+ [extracellular]

72. thiosulfate transport via ABC system, EC 3.6.3.25, 7.3.2.d
   H2O [cytosol] + ATP [cytosol] + H2S2O3 [extracellular] => ADP [cytosol] + Phosphate [cytosol] + H+ [cytosol] + H2S2O3 [cytosol]

73. Octadecanoate transport via proton symport
   H+ [extracellular] + ocdca [extracellular] => H+ [cytosol] + ocdca [cytosol]

74. TYRt6, EC 2.A.3.1.-
   H+ [extracellular] + L-Tyrosine [extracellular] => H+ [cytosol] + L-Tyrosine [cytosol]

75. ATP phosphohydrolase (polar-amino-acid-importing), EC 3.6.3.21
   H2O [cytosol] + ATP [cytosol] + L-Histidine [extracellular] => ADP [cytosol] + Phosphate [cytosol] + H+ [cytosol] + L-Histidine [cytosol]

76. PHEt6, EC 2.A.3.1.-
   L-Phenylalanine [extracellular] + H+ [extracellular] => L-Phenylalanine [cytosol] + H+ [cytosol]

77. Menaquinone transport
   Menaquinone 7 [extracellular] => Menaquinone 7 [cytosol]

78. L-tryptophan transport in via proton symport, EC 2.A.3.1.-
   L-Tryptophan [extracellular] + H+ [extracellular] => L-Tryptophan [cytosol] + H+ [cytosol]

79. CoA transporter
   CoA [extracellular] => CoA [cytosol]

80. spermidine transport via ABC system, EC 3.6.3.31
   H2O [cytosol] + ATP [cytosol] + Spermidine [extracellular] => ADP [cytosol] + Phosphate [cytosol] + H+ [cytosol] + Spermidine [cytosol]

81. Branched chain amino acid:H+ symporter (Isoleucine)
   H+ [extracellular] + L-Isoleucine [extracellular] => H+ [cytosol] + L-Isoleucine [cytosol]

82. folate transport via proton simport
   H+ [extracellular] + Folate [extracellular] => H+ [cytosol] + Folate [cytosol]

83. L-valine transport in via proton symport
   H+ [extracellular] + L-Valine [extracellular] => H+ [cytosol] + L-Valine [cytosol]

84. Copper transport via ABC system
   H2O [cytosol] + ATP [cytosol] + Cu2+ [extracellular] => ADP [cytosol] + Phosphate [cytosol] + Cu2+ [cytosol] + H+ [cytosol]
   Genes: 1613_._132_._peg_._137 or 1613_._132_._peg_._1901 or 1613_._132_._peg_._1986 or 1613_._132_._peg_._1999

85. Copper-transporting ATPase, EC 3.6.3.-, 3.6.3.4, 3.A.3.-.-
   H2O [cytosol] + ATP [cytosol] + Cu2+ [cytosol] => ADP [cytosol] + Phosphate [cytosol] + Cu2+ [extracellular] + H+ [cytosol]
   Genes: 1613_._132_._peg_._137 or 1613_._132_._peg_._1901 or 1613_._132_._peg_._1986 or 1613_._132_._peg_._1999

86. Mg2+-importing ATPase, EC 3.6.3.2, 7.2.2.m
   H2O [cytosol] + ATP [cytosol] + Mg [extracellular] => ADP [cytosol] + Phosphate [cytosol] + H+ [cytosol] + Mg [cytosol]

87. magnesium transport in/out via permease (no H+), EC 1.A.35.-.-
   Mg [cytosol] <=> Mg [extracellular]
   Genes: 1613_._132_._peg_._1891